HalomonasModelFBC (EnuhBlaise/Halomonas-elongata-Genome-Scale-Model): Vitamins and Cofactor Biosynthesis
Organism: Halomonas
3 reactions and 3 genes.
The model file names no subsystems; reactions are grouped by the subsystem or pathway that their identifiers have in BiGG, VMH, KEGG or MetaCyc, so a group may be only a fragment of its pathway.

- Coenzyme A + H2O → 2 H+ + Pantetheine 4'-phosphate + Adenosine 3',5'-bisphosphate in the cytosol. Acyl Carrier Protein Synthase (EC 3.6.1.-), encoded by fig_2745_489_peg_1219.
- Flavin adenine dinucleotide reduced + H+ + 5,10-Methylenetetrahydrofolate → 5-Methyltetrahydrofolate + Flavin adenine dinucleotide oxidized in the cytosol. 5,10-methylenetetrahydrofolate reductase (FADH2) (EC 1.7.99.5), encoded by fig_2745_489_peg_1691.
- D-4'-Phosphopantothenate + CTP + L-Cysteine → N-((R)-4-Phosphopantothenoyl)-L-cysteine + CDP + H+ + Phosphate in the cytosol. Phosphopantothenate-cysteine ligase (EC 6.3.2.5), encoded by fig_2745_489_peg_3429.

Genes: fig_2745_489_peg_1219, fig_2745_489_peg_1691, fig_2745_489_peg_3429